Arginine and proline metabolism in Bacillus cereus ATCC 10987
Subsystem of AGORA2 Bacillus cereus ATCC 10987, a genome-scale metabolic model of Bacillus cereus ATCC 10987, version 2.01. It holds 48 reactions and 84 genes.

- 1-Pyrroline-4-hydroxy-2-carboxylate + H2O + H+ ⇌ 2,5-Dioxopentanoate + Ammonium in the cytosol. 1-Pyrroline-4-hydroxy-2-carboxylate aminohydrolase (decyclizing) (EC 3.5.4.22), encoded by BCE_RS13835 or BCE_RS20025.
- 5-Deoxyadenosine + H2O → 5-deoxyribose + Adenine in the cytosol. 5-deoxyadenosine nuclosidase, no gene assigned.
- N(2)-acetyl-L-ornithine + 2-Oxoglutarate ⇌ 2-acetamido-5-oxopentanoate + L-glutamate in the cytosol. acetylornithine transaminase (EC 2.6.1.11), encoded by 222523.6.4025_7.peg.
- ATP + L-glutamate → ADP + L-Glutamate 5-phosphate in the cytosol. glutamate 5-kinase (EC 2.7.2.11), encoded by 222523.6.2896.peg or 222523.6.2897.peg.
- L-Glutamate 5-phosphate + H+ + NADPH ⇌ L-Glutamate 5-semialdehyde + NADP+ + phosphate in the cytosol. Glutamate-5-semialdehyde dehydrogenase, reversible (EC 1.2.1.41), encoded by 222523.6.2895.peg.
- N(2)-acetyl-L-ornithine + L-glutamate ⇌ N-acetyl-L-glutamate(2-) + Ornithine in the cytosol. ornithine transacetylase (EC 2.3.1.35), encoded by 222523.6.2229_17.peg.
- N-acetyl-L-glutamate(2-) + ATP → N-acetyl-L-gamma-glutamyl phosphate(3-) + ADP in the cytosol. acetylglutamate kinase (EC 2.7.2.8), encoded by 222523.6.4024_19_1.peg.
- 4-Aminobutanoate + L-arginine ⇌ 4-Guanidinobutanoate + Ornithine in the cytosol. L-Arginine:glycine amidinotransferase, encoded by WP_000667661.1 or BCE_RS16335 or BCE_RS03860 or WP_000667676.1.
- Ornithine → Ammonium + L-proline in the cytosol. ornithine cyclodeaminase (EC 4.3.1.12), encoded by 222523.6.950.peg.
- NADP+ + L-proline ⇌ 1-Pyrroline-5-carboxylate + 2 H+ + NADPH in the cytosol. L-ProlineNADP+ 5-oxidoreductase (EC 1.5.1.2), encoded by (WP_000027268.1 or BCE_RS14615 or BCE_RS01205 or WP_000360707.1 or WP_000956268.1 or BCE_RS20155) or BCE_RS21130.
- 2-Oxoglutarate + O2 + L-proline → trans-4-hydroxy-L-proline + CO2 + Succinate in the cytosol. L-Proline,2-oxoglutarate:oxygen oxidoreductase (4-hydroxylating) (EC 1.14.11.2), encoded by BCE_RS20670.
- trans-4-hydroxy-L-proline ⇌ cis-4-Hydroxy-D-proline in the cytosol. trans-4-Hydroxy-L-proline 2-epimerase (EC 5.1.1.8), encoded by BCE_RS13845.
- trans-4-hydroxy-L-proline + FAD ⇌ L-1-Pyrroline-3-hydroxy-5-carboxylate + FADH2 + H+ in the cytosol. Proline dehydrogenase (trans-4-Hydroxy-L-proline) (EC 1.5.99.8), encoded by BCE_RS24725.
- NAD+ + L-proline → 1-Pyrroline-5-carboxylate + 2 H+ + NADH in the cytosol. L-ProlineNAD+ 5-Oxidoreductase (EC 1.5.1.2, 1.5.99.8), encoded by WP_000027268.1 or BCE_RS01205 or WP_000360707.1 or BCE_RS14615 or BCE_RS20155 or WP_000956268.1.
- FAD + L-proline → 1-Pyrroline-5-carboxylate + FADH2 + H+ in the cytosol. Proline Dehydrogenase (EC 1.5.-.-, 1.5.99.8), encoded by BCE_RS24725.
- L-proline ⇌ D-proline in the cytosol. proline racemase (EC 5.1.1.4), encoded by WP_001025539.1 or BCE_RS13845.
- 2-Oxoglutarate + Ornithine → L-Glutamate 5-semialdehyde + L-glutamate in the cytosol. ornithine transaminase (EC 2.6.1.13), encoded by BCE_RS06360 or WP_000616655.1.
- S-Adenosyl-L-methionine + H+ → S-Adenosylmethioninamine + CO2 in the cytosol. Adenosylmethionine Decarboxylase (EC 4.1.1.50), encoded by BCE_RS22530.
- Allophanate + H2O + 3 H+ → 2 CO2 + 2 Ammonium in the cytosol. allophanate hydrolase (EC 3.5.1.54), encoded by BCE_RS15035 and BCE_RS15030.
- 4-Guanidinobutanamide + H2O → 4-Guanidinobutanoate + Ammonium in the cytosol. amidase (EC 3.5.1.4), encoded by BCE_RS19630.
- H2O + 2-Phenylacetamide → Ammonium + phenylacetate in the cytosol. amidase (EC 3.5.1.4), encoded by BCE_RS19630.
- Acetamide + H2O → Acetate + Ammonium in the cytosol. amidase (EC 3.5.1.4), encoded by BCE_RS19630.
- Acrylamide + H2O → acrylate + Ammonium in the cytosol. amidase (EC 3.5.1.4), encoded by BCE_RS19630.
- L-arginine + H2O → L-citrulline + Ammonium in the cytosol. Arginine deiminase (EC 3.5.3.6), encoded by (BCE_RS02530 or WP_000682337.1) or (BCE_RS02530 or WP_000682337.1).
- L-arginine + H+ → agmatinium(2+) + CO2 in the cytosol. arginine decarboxylase (EC 4.1.1.19), encoded by WP_000084887.1 or WP_001075281.1 or BCE_RS19190.
- agmatinium(2+) + H2O → N-Carbamoylputrescine + Ammonium in the cytosol. Agmantine deiminase (EC 3.5.3.12), encoded by WP_000709175.1.
- agmatinium(2+) + H2O → Putrescine + Urea in the cytosol. agmatinase (EC 3.5.3.11), encoded by BCE_RS26345 or WP_001209831.1.
- Putrescine + Spermidine ⇌ trimethylenediaminium + Homospermidine in the cytosol. Spermidine:putrescine 4-aminobutyltransferase, encoded by (BCE_RS20765 or WP_000103876.1) or WP_000504755.1.
- 2 Putrescine ⇌ Homospermidine + Ammonium in the cytosol. Putrescine:putrescine 4-aminobutyltransferase (ammonia-forming), encoded by BCE_RS20765 or WP_000103876.1.
- H2O + 2 H+ + Urea → CO2 + 2 Ammonium in the cytosol. urease (EC 3.5.1.5), encoded by (BCE_RS17550 and BCE_RS17545 and BCE_RS17540) or ((BCE_RS17535 or WP_000582801.1) and (WP_000594924.1 or BCE_RS17525) and (BCE_RS17520 or WP_000841917.1) and (WP_000903408.1 or BCE_RS17530)).
- ATP + CO2 + Ammonium ⇌ ADP + Carbamoyl phosphate + 2 H+ in the cytosol. Carbamate kinase (EC 2.7.2.2), encoded by WP_000113960.1 or BCE_RS02545.
- N(2)-acetyl-L-ornithine + Carbamoyl phosphate → N-Acetyl-L-citrulline + phosphate in the cytosol. N-acetylornithine carbamoyltransferase (EC 2.1.3.9), encoded by BCE_RS17815 or BCE_RS16345 or WP_000019785.1 or WP_000193043.1.
- creatinine + H2O + H+ ⇌ N-Methylhydantoin + Ammonium in the cytosol. Creatinine iminohydrolase, encoded by BCE_RS20035.
- 2-Oxoglutarate + erythro-4-hydroxy-L-glutamate(1-) → 4-hydroxy-2-oxoglutarate(2-) + L-glutamate in the cytosol. L-Erythro-4-Hydroxyglutamate:2-Oxoglutarate Aminotransferase (EC 2.6.1.1), encoded by BCE_RS18145 or WP_000761546.1 or BCE_RS08355 or BCE_RS14895.
- gamma-glutamyl-gamma-butyraldehyde + H2O + NADP+ ⇌ gamma-glutamyl-gamma aminobutyric acid + 2 H+ + NADPH in the cytosol. gamma-glutamyl-gamma aminobutyric acid dehydrogenase (EC 1.2.1.-), encoded by BCE_RS18360 or WP_000414848.1 or BCE_RS12025 or WP_001290616.1.
- gamma-glutamyl-gamma aminobutyric acid + H2O → 4-Aminobutanoate + L-glutamate in the cytosol. gamma-glutamyl-gamma-aminobutyric acid hydrolase (EC 3.5.1.94), encoded by WP_041184711.1.
- gamma-glutamyl-gamma-butyraldehyde + H2O + NAD+ ⇌ gamma-glutamyl-gamma aminobutyric acid + 2 H+ + NADH in the cytosol. Gamma-glutamyl-gamma aminobutyric acid dehydrogenase, NAD (EC 1.2.1.-), encoded by BCE_RS12025 or WP_001290616.1 or WP_000414848.1 or BCE_RS18360.
- ATP + Reduced glutathione + Spermidine → ADP + Glutathionylspermidine + H+ + phosphate in the cytosol. Glutathionylspermidine synthetase (EC 6.3.1.8), encoded by WP_000287878.1.
- S-Adenosyl-L-methionine + [Myeline basic protein] L-arginine ⇌ S-Adenosyl-L-homocysteine + H+ + [Myeline basic protein] N(omega)-methyl-L-arginine in the cytosol. S-Adenosyl-L-methionine:[myelin-basic-protein]-arginine N-omega methyltransferase, encoded by WP_000649694.1.
- 5-Methylthioadenosine + H2O → 5-Methylthio-D-ribose + Adenine in the cytosol. methylthioadenosine nucleosidase (EC 3.2.2.16), encoded by (BCE_RS14010 or BCE_RS12490 or BCE_RS21345) and (BCE_RS12490 or WP_000820799.1 or BCE_RS14010 or WP_000821100.1 or BCE_RS21345).
- 5-Methylthio-D-ribose + ATP → 5-Methylthio-5-deoxy-D-ribose 1-phosphate + ADP + H+ in the cytosol. 5-methylthioribose kinase (EC 2.7.1.100), encoded by BCE_RS19625.
- 5-Methylthio-5-deoxy-D-ribose 1-phosphate ⇌ 5-Methylthio-5-deoxy-D-ribulose 1-phosphate in the cytosol. 5-Methylthioribose-1-Phosphate Isomerase (EC 5.3.1.23), encoded by WP_000104589.1 or BCE_RS02390 or BCE_RS19620.
- 5-Methylthio-5-deoxy-D-ribulose 1-phosphate → 2,3-diketo-5-methylthio-1-phosphopentane + H2O in the cytosol. 5-Methylthio-5-Deoxy-D-Ribulose 1-Phosphate Dehydratase (EC 4.2.1.109), encoded by BCE_RS19650.
- L-arginine + H+ + NADPH + O2 → H2O + NADP+ + N-(omega)-Hydroxyarginine in the cytosol. Nitric Oxide Synthase (Intermediate Forming) (EC 1.14.13.39), encoded by BCE_RS26715 or WP_000047606.1.
- NADPH + 2 N-(omega)-Hydroxyarginine + 2 O2 → 2 L-citrulline + 2 H2O + H+ + NADP+ + 2 Nitric oxide in the cytosol. N-(omega)-Hydroxyarginine,NADPH:oxygen oxidoreductase (nitric-oxide-forming) (EC 1.14.13.165), encoded by BCE_RS26715 or WP_000047606.1.
- 2 H2O + 2 H+ + N2-Succinyl-L-arginine → CO2 + 2 Ammonium + N2-Succinyl-L-ornithine in the cytosol. Succinylarginine dihydrolase (EC 2.6.1.69), encoded by BCE_RS02530 or WP_000682337.1.
- Acetyl-CoA + Spermidine → N(1)-acetylspermidinium(2+) + CoA + H+ in the cytosol. Spermidine acetyltransferase (EC 2.3.1.57), encoded by BCE_RS25065 or WP_000076827.1.
- Acetyl-CoA + Spermidine → CoA + H+ + N(8)-acetylspermidinium(2+) in the cytosol. Spermidine acetyltransferase (N8) (EC 2.3.1.57, 2.6.1.29), encoded by WP_000076827.1 or BCE_RS25065.